A KEGG organism pathway
Organism: Gordonia sp. PS3 (Prokaryotes > Bacteria > Actinomycetota > Gordonia)
Projected from a reference pathway through KEGG orthologs, so not all of it need apply to this organism.
Only part of this genome's gene assignments is listed here.

Reactions
* Dolichyl phosphate D-mannose + [Protein]-L-serine => (Man)1 (Ser/Thr)1. Dolichyl phosphate D-mannose + [Protein]-L-serine <=> Dolichyl phosphate + G13027 (R07620, EC 2.4.1.109). Catalysed by dolichyl-phosphate-mannose-protein mannosyltransferase: ACE11G_13625.

This pathway is Mannose type O-glycan biosynthesis - Gordonia sp. PS3.
KEGG pathway gop00515
Class: Metabolism > Glycan biosynthesis and metabolism

Biosynthesis of mammalian O-mannosyl glycans is initiated by the transfer of mannose from mannose-P-Dol to serine or threonine residue, followed by extensions with N-acetylglucosamine (GlcNAc) and galactose (Gal) to generate core M1, M2 and M3 glycans. Core M1 and M2 glycans can then be further attached by fucose residues, sialic acid terminals and sulfatded glucuroinc acid terminals. Core M3 glycan is involved in the synthesis of alpha-dystroglycan, a heavily glycosylated protein found in muscle and brain tissues. Core M3 glycan contains a tandem repeat of ribitol 5-phosphate (Rbo5P) and -alpha3-GlcA-beta3-Xyl- repeating structures. Defects of genes encoding core glycans and modified core M3 glycans are associated with various congenital diseases, such as muscular dystrophies caused by reduced O-mannosylation of alpha-dystroglycan in skeletal muscles.
